AGORA2 Lachnoclostridium nov ERR2221145: Transport, extracellular (part 1 of 2)
Organism: Lachnoclostridium nov ERR2221145
140 reactions and 337 genes.
Reactions are grouped by the subsystem they have in other AGORA2 strains.

1. meso-2,6-Diaminoheptanedioate transport via proton symport, reversible
   meso-2,6-Diaminoheptanedioate [extracellular] + H+ [extracellular] ⇌ meso-2,6-Diaminoheptanedioate [cytoplasm] + H+ [cytoplasm]

2. Acetaldehyde Reversible Transport
   Acetaldehyde [extracellular] ⇌ Acetaldehyde [cytoplasm]

3. N-Acetyl-D-glucosamine transport via PEP:Pyr PTS, EC 2.7.1.69
   N-acetyl-D-glucosamine [extracellular] + Phosphoenolpyruvate [cytoplasm] → N-acetyl-D-glucosamine 6-phosphate(2-) [cytoplasm] + Pyruvate [cytoplasm]
   Genes: ERR2221145.contigs.RAST.CDS.5787 and unknown gene and ERR2221145.contigs.RAST.CDS.5787 and ERR2221145.contigs.RAST.CDS.5781

4. acetate transporter
   Acetate [extracellular] ⇌ Acetate [cytoplasm]

5. Adenosylcobalamin transport via ABC system
   Adenosylcobalamin [extracellular] + ATP [cytoplasm] + H2O [cytoplasm] → Adenosylcobalamin [cytoplasm] + ADP [cytoplasm] + H+ [cytoplasm] + phosphate [cytoplasm]
   Genes: ERR2221145.contigs.RAST.CDS.3718 and (ERR2221145.contigs.RAST.CDS.2751 or ERR2221145.contigs.RAST.CDS.3720) and (ERR2221145.contigs.RAST.CDS.3719 or ERR2221145.contigs.RAST.CDS.2750)

6. L-alanyl-L-aspartate transport via ABC system
   L-alanyl-L-aspartate [extracellular] + ATP [cytoplasm] + H2O [cytoplasm] → ADP [cytoplasm] + L-alanyl-L-aspartate [cytoplasm] + H+ [cytoplasm] + phosphate [cytoplasm]
   Genes: ERR2221145.contigs.RAST.CDS.5493 or ERR2221145.contigs.RAST.CDS.871 or ERR2221145.contigs.RAST.CDS.297 or ERR2221145.contigs.RAST.CDS.2248 or ERR2221145.contigs.RAST.CDS.4936 or ERR2221145.contigs.RAST.CDS.199 or ERR2221145.contigs.RAST.CDS.869 or ERR2221145.contigs.RAST.CDS.299 or ERR2221145.contigs.RAST.CDS.198 or ERR2221145.contigs.RAST.CDS.2249 or ERR2221145.contigs.RAST.CDS.4935 or ERR2221145.contigs.RAST.CDS.872 or ERR2221145.contigs.RAST.CDS.5492 or ERR2221145.contigs.RAST.CDS.298 or ERR2221145.contigs.RAST.CDS.194 or ERR2221145.contigs.RAST.CDS.4141 or ERR2221145.contigs.RAST.CDS.5494 or ERR2221145.contigs.RAST.CDS.296 or ERR2221145.contigs.RAST.CDS.4934 or ERR2221145.contigs.RAST.CDS.2252 or ERR2221145.contigs.RAST.CDS.873

7. L-alanyl-L-glutamine transport via ABC system
   L-alanyl-L-glutamine [extracellular] + ATP [cytoplasm] + H2O [cytoplasm] → ADP [cytoplasm] + L-alanyl-L-glutamine [cytoplasm] + H+ [cytoplasm] + phosphate [cytoplasm]
   Genes: ERR2221145.contigs.RAST.CDS.2248 or ERR2221145.contigs.RAST.CDS.297 or ERR2221145.contigs.RAST.CDS.871 or ERR2221145.contigs.RAST.CDS.5493 or ERR2221145.contigs.RAST.CDS.199 or ERR2221145.contigs.RAST.CDS.4936 or ERR2221145.contigs.RAST.CDS.869 or ERR2221145.contigs.RAST.CDS.299 or ERR2221145.contigs.RAST.CDS.298 or ERR2221145.contigs.RAST.CDS.5492 or ERR2221145.contigs.RAST.CDS.872 or ERR2221145.contigs.RAST.CDS.4935 or ERR2221145.contigs.RAST.CDS.2249 or ERR2221145.contigs.RAST.CDS.198 or ERR2221145.contigs.RAST.CDS.194 or ERR2221145.contigs.RAST.CDS.5494 or ERR2221145.contigs.RAST.CDS.4141 or ERR2221145.contigs.RAST.CDS.873 or ERR2221145.contigs.RAST.CDS.2252 or ERR2221145.contigs.RAST.CDS.296 or ERR2221145.contigs.RAST.CDS.4934

8. L-alanyl-L-glutamate transport via ABC system
   L-alanyl-L-glutamate [extracellular] + ATP [cytoplasm] + H2O [cytoplasm] → ADP [cytoplasm] + L-alanyl-L-glutamate [cytoplasm] + H+ [cytoplasm] + phosphate [cytoplasm]
   Genes: ERR2221145.contigs.RAST.CDS.4936 or ERR2221145.contigs.RAST.CDS.199 or ERR2221145.contigs.RAST.CDS.871 or ERR2221145.contigs.RAST.CDS.5493 or ERR2221145.contigs.RAST.CDS.297 or ERR2221145.contigs.RAST.CDS.2248 or ERR2221145.contigs.RAST.CDS.869 or ERR2221145.contigs.RAST.CDS.299 or ERR2221145.contigs.RAST.CDS.4935 or ERR2221145.contigs.RAST.CDS.872 or ERR2221145.contigs.RAST.CDS.5492 or ERR2221145.contigs.RAST.CDS.298 or ERR2221145.contigs.RAST.CDS.198 or ERR2221145.contigs.RAST.CDS.2249 or ERR2221145.contigs.RAST.CDS.194 or ERR2221145.contigs.RAST.CDS.5494 or ERR2221145.contigs.RAST.CDS.4141 or ERR2221145.contigs.RAST.CDS.873 or ERR2221145.contigs.RAST.CDS.2252 or ERR2221145.contigs.RAST.CDS.4934 or ERR2221145.contigs.RAST.CDS.296

9. L-alanylglycine transport via ABC system
   L-alanylglycine [extracellular] + ATP [cytoplasm] + H2O [cytoplasm] → ADP [cytoplasm] + L-alanylglycine [cytoplasm] + H+ [cytoplasm] + phosphate [cytoplasm]
   Genes: ERR2221145.contigs.RAST.CDS.297 or ERR2221145.contigs.RAST.CDS.2248 or ERR2221145.contigs.RAST.CDS.5493 or ERR2221145.contigs.RAST.CDS.871 or ERR2221145.contigs.RAST.CDS.199 or ERR2221145.contigs.RAST.CDS.4936 or ERR2221145.contigs.RAST.CDS.299 or ERR2221145.contigs.RAST.CDS.869 or ERR2221145.contigs.RAST.CDS.198 or ERR2221145.contigs.RAST.CDS.2249 or ERR2221145.contigs.RAST.CDS.5492 or ERR2221145.contigs.RAST.CDS.4935 or ERR2221145.contigs.RAST.CDS.872 or ERR2221145.contigs.RAST.CDS.298 or ERR2221145.contigs.RAST.CDS.4141 or ERR2221145.contigs.RAST.CDS.5494 or ERR2221145.contigs.RAST.CDS.194 or ERR2221145.contigs.RAST.CDS.4934 or ERR2221145.contigs.RAST.CDS.296 or ERR2221145.contigs.RAST.CDS.2252 or ERR2221145.contigs.RAST.CDS.873

10. L-alanyl-L-histidine transport via ABC system
   L-alanyl-L-histidine [extracellular] + ATP [cytoplasm] + H2O [cytoplasm] → ADP [cytoplasm] + L-alanyl-L-histidine [cytoplasm] + H+ [cytoplasm] + phosphate [cytoplasm]
   Genes: ERR2221145.contigs.RAST.CDS.4936 or ERR2221145.contigs.RAST.CDS.199 or ERR2221145.contigs.RAST.CDS.5493 or ERR2221145.contigs.RAST.CDS.871 or ERR2221145.contigs.RAST.CDS.297 or ERR2221145.contigs.RAST.CDS.2248 or ERR2221145.contigs.RAST.CDS.299 or ERR2221145.contigs.RAST.CDS.869 or ERR2221145.contigs.RAST.CDS.198 or ERR2221145.contigs.RAST.CDS.2249 or ERR2221145.contigs.RAST.CDS.4935 or ERR2221145.contigs.RAST.CDS.872 or ERR2221145.contigs.RAST.CDS.5492 or ERR2221145.contigs.RAST.CDS.298 or ERR2221145.contigs.RAST.CDS.194 or ERR2221145.contigs.RAST.CDS.4141 or ERR2221145.contigs.RAST.CDS.5494 or ERR2221145.contigs.RAST.CDS.4934 or ERR2221145.contigs.RAST.CDS.296 or ERR2221145.contigs.RAST.CDS.2252 or ERR2221145.contigs.RAST.CDS.873

11. L-alanyl-L-leucine transport via ABC system
   L-alanyl-L-leucine [extracellular] + ATP [cytoplasm] + H2O [cytoplasm] → ADP [cytoplasm] + L-alanyl-L-leucine [cytoplasm] + H+ [cytoplasm] + phosphate [cytoplasm]
   Genes: ERR2221145.contigs.RAST.CDS.5493 or ERR2221145.contigs.RAST.CDS.871 or ERR2221145.contigs.RAST.CDS.297 or ERR2221145.contigs.RAST.CDS.2248 or ERR2221145.contigs.RAST.CDS.4936 or ERR2221145.contigs.RAST.CDS.199 or ERR2221145.contigs.RAST.CDS.299 or ERR2221145.contigs.RAST.CDS.869 or ERR2221145.contigs.RAST.CDS.198 or ERR2221145.contigs.RAST.CDS.2249 or ERR2221145.contigs.RAST.CDS.5492 or ERR2221145.contigs.RAST.CDS.872 or ERR2221145.contigs.RAST.CDS.4935 or ERR2221145.contigs.RAST.CDS.298 or ERR2221145.contigs.RAST.CDS.194 or ERR2221145.contigs.RAST.CDS.4141 or ERR2221145.contigs.RAST.CDS.5494 or ERR2221145.contigs.RAST.CDS.873 or ERR2221145.contigs.RAST.CDS.4934 or ERR2221145.contigs.RAST.CDS.296 or ERR2221145.contigs.RAST.CDS.2252

12. L-alanyl-L-threonine transport via ABC system
   L-alanyl-L-threonine [extracellular] + ATP [cytoplasm] + H2O [cytoplasm] → ADP [cytoplasm] + L-alanyl-L-threonine [cytoplasm] + H+ [cytoplasm] + phosphate [cytoplasm]
   Genes: ERR2221145.contigs.RAST.CDS.4936 or ERR2221145.contigs.RAST.CDS.199 or ERR2221145.contigs.RAST.CDS.2248 or ERR2221145.contigs.RAST.CDS.297 or ERR2221145.contigs.RAST.CDS.5493 or ERR2221145.contigs.RAST.CDS.871 or ERR2221145.contigs.RAST.CDS.869 or ERR2221145.contigs.RAST.CDS.299 or ERR2221145.contigs.RAST.CDS.4935 or ERR2221145.contigs.RAST.CDS.872 or ERR2221145.contigs.RAST.CDS.5492 or ERR2221145.contigs.RAST.CDS.298 or ERR2221145.contigs.RAST.CDS.198 or ERR2221145.contigs.RAST.CDS.2249 or ERR2221145.contigs.RAST.CDS.4141 or ERR2221145.contigs.RAST.CDS.5494 or ERR2221145.contigs.RAST.CDS.194 or ERR2221145.contigs.RAST.CDS.873 or ERR2221145.contigs.RAST.CDS.2252 or ERR2221145.contigs.RAST.CDS.296 or ERR2221145.contigs.RAST.CDS.4934

13. Alanine-Sodium symporter
   L-alanine [extracellular] + Sodium [extracellular] ⇌ L-alanine [cytoplasm] + Sodium [cytoplasm]
   Genes: ERR2221145.contigs.RAST.CDS.2410

14. Allatoin transport in via proton symport
   Allantoin [extracellular] + H+ [extracellular] ⇌ Allantoin [cytoplasm] + H+ [cytoplasm]
   Genes: ERR2221145.contigs.RAST.CDS.2305 or ERR2221145.contigs.RAST.CDS.4308

15. arbutin transport via PEP:Pyr PTS
   Arbutin [extracellular] + Phosphoenolpyruvate [cytoplasm] → Arbutin 6-phosphate [cytoplasm] + Pyruvate [cytoplasm]
   Genes: (ERR2221145.contigs.RAST.CDS.5998 or ERR2221145.contigs.RAST.CDS.5785 or ERR2221145.contigs.RAST.CDS.2453 or ERR2221145.contigs.RAST.CDS.3313 or ERR2221145.contigs.RAST.CDS.247) and (ERR2221145.contigs.RAST.CDS.5785 or ERR2221145.contigs.RAST.CDS.5998 or ERR2221145.contigs.RAST.CDS.2453 or ERR2221145.contigs.RAST.CDS.3313 or ERR2221145.contigs.RAST.CDS.247) and ERR2221145.contigs.RAST.CDS.5781 and unknown gene and (ERR2221145.contigs.RAST.CDS.247 or ERR2221145.contigs.RAST.CDS.3313 or ERR2221145.contigs.RAST.CDS.5998 or ERR2221145.contigs.RAST.CDS.2453 or ERR2221145.contigs.RAST.CDS.5785)

16. L-arabinose transport via ABC system, EC 3.6.3.17
   L-arabinose [extracellular] + ATP [cytoplasm] + H2O [cytoplasm] → ADP [cytoplasm] + L-arabinose [cytoplasm] + H+ [cytoplasm] + phosphate [cytoplasm]
   Genes: ((ERR2221145.contigs.RAST.CDS.5773 or ERR2221145.contigs.RAST.CDS.5774) and ERR2221145.contigs.RAST.CDS.933 and (ERR2221145.contigs.RAST.CDS.934 or ERR2221145.contigs.RAST.CDS.4358)) or ERR2221145.contigs.RAST.CDS.412 or ERR2221145.contigs.RAST.CDS.2712 or ERR2221145.contigs.RAST.CDS.4925 or ERR2221145.contigs.RAST.CDS.4237 or ERR2221145.contigs.RAST.CDS.3924 or ERR2221145.contigs.RAST.CDS.4238 or ERR2221145.contigs.RAST.CDS.4923 or (ERR2221145.contigs.RAST.CDS.2810 and ERR2221145.contigs.RAST.CDS.2809 and unknown gene) or ERR2221145.contigs.RAST.CDS.4239

17. arsenobetaine transport in via proton symport
   Arsenobetaine [extracellular] + H+ [extracellular] ⇌ Arsenobetaine [cytoplasm] + H+ [cytoplasm]
   Genes: ERR2221145.contigs.RAST.CDS.5583 or ERR2221145.contigs.RAST.CDS.1285

18. arsenite transport via diffusion
   arsenite [extracellular] ⇌ arsenite [cytoplasm]
   Genes: ERR2221145.contigs.RAST.CDS.5828

19. Arsenate transport via permease
   arsenate [extracellular] ⇌ arsenate [cytoplasm]
   Genes: ERR2221145.contigs.RAST.CDS.5828

20. Transport of (R)-3-hydroxybutanoate [extraorganism-cytosol](passive)
   (R)-3-hydroxybutyrate [extracellular] ⇌ (R)-3-hydroxybutyrate [cytoplasm]
   Genes: ERR2221145.contigs.RAST.CDS.4766 or ERR2221145.contigs.RAST.CDS.5368

21. Biotin transport via ABC system
   ATP [cytoplasm] + Biotin [extracellular] + H2O [cytoplasm] → ADP [cytoplasm] + Biotin [cytoplasm] + H+ [cytoplasm] + phosphate [cytoplasm]
   Genes: ERR2221145.contigs.RAST.CDS.29 or ERR2221145.contigs.RAST.CDS.3446

22. butanesulfonate transport via ABC system
   ATP [cytoplasm] + butanesulfonate [extracellular] + H2O [cytoplasm] → ADP [cytoplasm] + butanesulfonate [cytoplasm] + H+ [cytoplasm] + phosphate [cytoplasm]
   Genes: (ERR2221145.contigs.RAST.CDS.2612 or ERR2221145.contigs.RAST.CDS.525) and ERR2221145.contigs.RAST.CDS.526 and ERR2221145.contigs.RAST.CDS.527

23. Calcium transport via proton antiport, irreversible
   calcium(2+) [extracellular] + H+ [cytoplasm] → calcium(2+) [cytoplasm] + H+ [extracellular]

24. Cob(1)alamin transport via ABC system, EC 3.6.3.33
   ATP [cytoplasm] + Cob(I)alamin [extracellular] + H2O [cytoplasm] → ADP [cytoplasm] + Cob(I)alamin [cytoplasm] + H+ [cytoplasm] + phosphate [cytoplasm]
   Genes: (ERR2221145.contigs.RAST.CDS.3720 or ERR2221145.contigs.RAST.CDS.2751) and ERR2221145.contigs.RAST.CDS.3718 and unknown gene and (ERR2221145.contigs.RAST.CDS.3719 or ERR2221145.contigs.RAST.CDS.2750)

25. Cob(II)alamin transport via ABC system
   ATP [cytoplasm] + Cob(II)alamin [extracellular] + H2O [cytoplasm] → ADP [cytoplasm] + Cob(II)alamin [cytoplasm] + H+ [cytoplasm] + phosphate [cytoplasm]
   Genes: (ERR2221145.contigs.RAST.CDS.2751 or ERR2221145.contigs.RAST.CDS.3720) and ERR2221145.contigs.RAST.CDS.3718 and (ERR2221145.contigs.RAST.CDS.3719 or ERR2221145.contigs.RAST.CDS.2750)

26. cadmium transport out via ABC system, EC 3.6.3.3, 3.6.3.46
   ATP [cytoplasm] + Cadmium [cytoplasm] + H2O [cytoplasm] → ADP [cytoplasm] + Cadmium [extracellular] + H+ [cytoplasm] + phosphate [cytoplasm]
   Genes: ERR2221145.contigs.RAST.CDS.4196 or ERR2221145.contigs.RAST.CDS.5962 or ERR2221145.contigs.RAST.CDS.3679 or ERR2221145.contigs.RAST.CDS.2242 or ERR2221145.contigs.RAST.CDS.6033

27. cellobiose transport via PEPPyr PTS
   cellobiose [extracellular] + Phosphoenolpyruvate [cytoplasm] → 6-Phospho-beta-D-glucosyl-(1,4)-D-glucose [cytoplasm] + Pyruvate [cytoplasm]
   Genes: ((ERR2221145.contigs.RAST.CDS.6112 or ERR2221145.contigs.RAST.CDS.5370 or ERR2221145.contigs.RAST.CDS.629) and (ERR2221145.contigs.RAST.CDS.6109 or ERR2221145.contigs.RAST.CDS.6110)) or ERR2221145.contigs.RAST.CDS.5371 or ERR2221145.contigs.RAST.CDS.5372 or ERR2221145.contigs.RAST.CDS.6111

28. L-cysteinylglycine transport via ABC system
   ATP [cytoplasm] + L-cysteinylglycine [extracellular] + H2O [cytoplasm] → ADP [cytoplasm] + L-cysteinylglycine [cytoplasm] + H+ [cytoplasm] + phosphate [cytoplasm]
   Genes: ERR2221145.contigs.RAST.CDS.2248 or ERR2221145.contigs.RAST.CDS.297 or ERR2221145.contigs.RAST.CDS.5493 or ERR2221145.contigs.RAST.CDS.871 or ERR2221145.contigs.RAST.CDS.4936 or ERR2221145.contigs.RAST.CDS.199 or ERR2221145.contigs.RAST.CDS.869 or ERR2221145.contigs.RAST.CDS.299 or ERR2221145.contigs.RAST.CDS.298 or ERR2221145.contigs.RAST.CDS.4935 or ERR2221145.contigs.RAST.CDS.872 or ERR2221145.contigs.RAST.CDS.5492 or ERR2221145.contigs.RAST.CDS.2249 or ERR2221145.contigs.RAST.CDS.198 or ERR2221145.contigs.RAST.CDS.5494 or ERR2221145.contigs.RAST.CDS.4141 or ERR2221145.contigs.RAST.CDS.194 or ERR2221145.contigs.RAST.CDS.873 or ERR2221145.contigs.RAST.CDS.2252 or ERR2221145.contigs.RAST.CDS.4934 or ERR2221145.contigs.RAST.CDS.296

29. CO2 Transporter via Diffusion
   CO2 [extracellular] ⇌ CO2 [cytoplasm]

30. cobalt transport in/out via permease (no H+)
   Co2+ [cytoplasm] ⇌ Co2+ [extracellular]
   Genes: ERR2221145.contigs.RAST.CDS.4079

31. chromate transport out via proton antiport
   chromate [cytoplasm] + H+ [extracellular] ⇌ chromate [extracellular] + H+ [cytoplasm]
   Genes: ERR2221145.contigs.RAST.CDS.5555

32. cytosine transport in via proton symport
   cytosine [extracellular] + H+ [extracellular] → cytosine [cytoplasm] + H+ [cytoplasm]
   Genes: ERR2221145.contigs.RAST.CDS.2305 or ERR2221145.contigs.RAST.CDS.4308

33. 2-dehydro-3-deoxy-D-gluconate transport via proton symport, reversible
   2-Dehydro-3-deoxy-D-gluconate [extracellular] + H+ [extracellular] ⇌ 2-Dehydro-3-deoxy-D-gluconate [cytoplasm] + H+ [cytoplasm]
   Genes: ERR2221145.contigs.RAST.CDS.5440

34. Dextrin uptake via ABC transporter
   ATP [cytoplasm] + Dextrin [extracellular] + H2O [cytoplasm] → ADP [cytoplasm] + Dextrin [cytoplasm] + H+ [cytoplasm] + phosphate [cytoplasm]

35. Deoxyribose transport via ABC system
   ATP [cytoplasm] + 2-deoxy-D-ribose [extracellular] + H2O [cytoplasm] → ADP [cytoplasm] + 2-deoxy-D-ribose [cytoplasm] + H+ [cytoplasm] + phosphate [cytoplasm]
   Genes: (ERR2221145.contigs.RAST.CDS.2405 or ERR2221145.contigs.RAST.CDS.2715 or ERR2221145.contigs.RAST.CDS.4914) and (ERR2221145.contigs.RAST.CDS.2716 or ERR2221145.contigs.RAST.CDS.4924 or ERR2221145.contigs.RAST.CDS.1325 or ERR2221145.contigs.RAST.CDS.2843 or ERR2221145.contigs.RAST.CDS.1168 or ERR2221145.contigs.RAST.CDS.2295 or ERR2221145.contigs.RAST.CDS.3923 or ERR2221145.contigs.RAST.CDS.887 or ERR2221145.contigs.RAST.CDS.4916 or ERR2221145.contigs.RAST.CDS.2892 or ERR2221145.contigs.RAST.CDS.6211 or ERR2221145.contigs.RAST.CDS.2374 or ERR2221145.contigs.RAST.CDS.4283 or ERR2221145.contigs.RAST.CDS.655 or ERR2221145.contigs.RAST.CDS.3327 or ERR2221145.contigs.RAST.CDS.3338 or ERR2221145.contigs.RAST.CDS.3611 or ERR2221145.contigs.RAST.CDS.923 or ERR2221145.contigs.RAST.CDS.1696 or ERR2221145.contigs.RAST.CDS.2400) and (ERR2221145.contigs.RAST.CDS.3328 or ERR2221145.contigs.RAST.CDS.3610 or ERR2221145.contigs.RAST.CDS.2719) and (ERR2221145.contigs.RAST.CDS.6212 or ERR2221145.contigs.RAST.CDS.5305 or ERR2221145.contigs.RAST.CDS.3339 or ERR2221145.contigs.RAST.CDS.316 or ERR2221145.contigs.RAST.CDS.2046 or ERR2221145.contigs.RAST.CDS.925 or ERR2221145.contigs.RAST.CDS.2744 or ERR2221145.contigs.RAST.CDS.1697 or ERR2221145.contigs.RAST.CDS.4087 or ERR2221145.contigs.RAST.CDS.2401 or ERR2221145.contigs.RAST.CDS.3333 or ERR2221145.contigs.RAST.CDS.2027 or ERR2221145.contigs.RAST.CDS.2893 or ERR2221145.contigs.RAST.CDS.5281 or ERR2221145.contigs.RAST.CDS.2376 or ERR2221145.contigs.RAST.CDS.1326 or ERR2221145.contigs.RAST.CDS.2717 or ERR2221145.contigs.RAST.CDS.1056 or ERR2221145.contigs.RAST.CDS.3561 or ERR2221145.contigs.RAST.CDS.3331 or ERR2221145.contigs.RAST.CDS.5790 or ERR2221145.contigs.RAST.CDS.3612 or ERR2221145.contigs.RAST.CDS.656 or ERR2221145.contigs.RAST.CDS.1166 or ERR2221145.contigs.RAST.CDS.2294 or ERR2221145.contigs.RAST.CDS.4915 or ERR2221145.contigs.RAST.CDS.4837 or ERR2221145.contigs.RAST.CDS.684 or ERR2221145.contigs.RAST.CDS.467 or ERR2221145.contigs.RAST.CDS.2229 or ERR2221145.contigs.RAST.CDS.3999 or ERR2221145.contigs.RAST.CDS.888 or ERR2221145.contigs.RAST.CDS.3326)

36. ethanesulfonate transport via ABC system
   ATP [cytoplasm] + ethanesulfonate [extracellular] + H2O [cytoplasm] → ADP [cytoplasm] + ethanesulfonate [cytoplasm] + H+ [cytoplasm] + phosphate [cytoplasm]
   Genes: ERR2221145.contigs.RAST.CDS.526 and ERR2221145.contigs.RAST.CDS.527 and (ERR2221145.contigs.RAST.CDS.525 or ERR2221145.contigs.RAST.CDS.2612)

37. ethanol reversible transport via proton symport
   Ethanol [extracellular] + H+ [extracellular] ⇌ Ethanol [cytoplasm] + H+ [cytoplasm]

38. iron (II) transport via ABC system
   ATP [cytoplasm] + Fe2+ [extracellular] + H2O [cytoplasm] → ADP [cytoplasm] + Fe2+ [cytoplasm] + H+ [cytoplasm] + phosphate [cytoplasm]
   Genes: ERR2221145.contigs.RAST.CDS.1787 or ERR2221145.contigs.RAST.CDS.665 or ERR2221145.contigs.RAST.CDS.5429 or ERR2221145.contigs.RAST.CDS.3683 or ERR2221145.contigs.RAST.CDS.4192

39. iron (III) transport via ABC system, EC 3.6.3.30
   ATP [cytoplasm] + Fe3+ [extracellular] + H2O [cytoplasm] → ADP [cytoplasm] + Fe3+ [cytoplasm] + H+ [cytoplasm] + phosphate [cytoplasm]

40. iron (III) dicitrate transport via ABC system
   ATP [cytoplasm] + 2 Citrate [extracellular] + Fe3+ [extracellular] + H2O [cytoplasm] → ADP [cytoplasm] + 2 Citrate [cytoplasm] + Fe3+ [cytoplasm] + H+ [cytoplasm] + phosphate [cytoplasm]
   Genes: ERR2221145.contigs.RAST.CDS.2749

41. Folate Transport via Proton Symport
   Folate [extracellular] + H+ [extracellular] ⇌ Folate [cytoplasm] + H+ [cytoplasm]

42. formate transport via diffusion
   Formate [extracellular] ⇌ Formate [cytoplasm]

43. D-fructose transport via PEP:Pyr PTS
   D-Fructose [extracellular] + Phosphoenolpyruvate [cytoplasm] → D-Fructose 1-phosphate [cytoplasm] + Pyruvate [cytoplasm]
   Genes: (ERR2221145.contigs.RAST.CDS.1690 or ERR2221145.contigs.RAST.CDS.1824 or ERR2221145.contigs.RAST.CDS.2112) and (ERR2221145.contigs.RAST.CDS.1691 or ERR2221145.contigs.RAST.CDS.2112 or ERR2221145.contigs.RAST.CDS.1824 or ERR2221145.contigs.RAST.CDS.208 or ERR2221145.contigs.RAST.CDS.1690) and ERR2221145.contigs.RAST.CDS.5781 and unknown gene and (ERR2221145.contigs.RAST.CDS.1690 or ERR2221145.contigs.RAST.CDS.1824 or ERR2221145.contigs.RAST.CDS.1687 or ERR2221145.contigs.RAST.CDS.2112)

44. fumarate reversible transport via symport
   Fumarate [extracellular] + H+ [extracellular] ⇌ Fumarate [cytoplasm] + H+ [cytoplasm]
   Genes: ERR2221145.contigs.RAST.CDS.2837 or ERR2221145.contigs.RAST.CDS.4674 or ERR2221145.contigs.RAST.CDS.4649 or ERR2221145.contigs.RAST.CDS.4660 or ERR2221145.contigs.RAST.CDS.4504 or ERR2221145.contigs.RAST.CDS.1451 or ERR2221145.contigs.RAST.CDS.4653 or ERR2221145.contigs.RAST.CDS.5531 or ERR2221145.contigs.RAST.CDS.68 or ERR2221145.contigs.RAST.CDS.4105 or ERR2221145.contigs.RAST.CDS.4860 or ERR2221145.contigs.RAST.CDS.2316 or ERR2221145.contigs.RAST.CDS.3477 or ERR2221145.contigs.RAST.CDS.5357 or ERR2221145.contigs.RAST.CDS.5478 or ERR2221145.contigs.RAST.CDS.357 or ERR2221145.contigs.RAST.CDS.73 or ERR2221145.contigs.RAST.CDS.4855 or ERR2221145.contigs.RAST.CDS.772 or ERR2221145.contigs.RAST.CDS.2266 or ERR2221145.contigs.RAST.CDS.4873

45. Galactitol transport via PEP:Pyr PTS
   galactitol [extracellular] + Phosphoenolpyruvate [cytoplasm] → Galactitol 1-phosphate [cytoplasm] + Pyruvate [cytoplasm]
   Genes: unknown genes and ERR2221145.contigs.RAST.CDS.5781

46. D-galactose transport via ABC system, EC 3.6.3.17
   ATP [cytoplasm] + D-Galactose [extracellular] + H2O [cytoplasm] → ADP [cytoplasm] + D-Galactose [cytoplasm] + H+ [cytoplasm] + phosphate [cytoplasm]
   Genes: ERR2221145.contigs.RAST.CDS.5070 and ERR2221145.contigs.RAST.CDS.5072 and ERR2221145.contigs.RAST.CDS.5073

47. D-glucosamine transport via PEP:Pyr PTS
   D-Glucosamine [extracellular] + Phosphoenolpyruvate [cytoplasm] → D-Glucosamine 6-phosphate [cytoplasm] + Pyruvate [cytoplasm]
   Genes: ERR2221145.contigs.RAST.CDS.5781 and unknown gene

48. D-glucose transport via ABC system, EC 3.6.3.17
   ATP [cytoplasm] + D-glucose [extracellular] + H2O [cytoplasm] → ADP [cytoplasm] + D-glucose [cytoplasm] + H+ [cytoplasm] + phosphate [cytoplasm]
   Genes: ((ERR2221145.contigs.RAST.CDS.4358 or ERR2221145.contigs.RAST.CDS.934) and (ERR2221145.contigs.RAST.CDS.5774 or ERR2221145.contigs.RAST.CDS.5773) and ERR2221145.contigs.RAST.CDS.933) or ERR2221145.contigs.RAST.CDS.412 or ERR2221145.contigs.RAST.CDS.2712

49. D-glucose transport via PEP:Pyr PTS
   D-glucose [extracellular] + Phosphoenolpyruvate [cytoplasm] → D-Glucose 6-phosphate [cytoplasm] + Pyruvate [cytoplasm]
   Genes: (ERR2221145.contigs.RAST.CDS.5781 and unknown genes or ((ERR2221145.contigs.RAST.CDS.5958 or ERR2221145.contigs.RAST.CDS.3515 or ERR2221145.contigs.RAST.CDS.5382 or ERR2221145.contigs.RAST.CDS.1310 or ERR2221145.contigs.RAST.CDS.4285) and (ERR2221145.contigs.RAST.CDS.4285 or ERR2221145.contigs.RAST.CDS.1310 or ERR2221145.contigs.RAST.CDS.3515 or ERR2221145.contigs.RAST.CDS.5958 or ERR2221145.contigs.RAST.CDS.5382))

50. L-glutamine transport via ABC system, EC 3.6.3.21
   ATP [cytoplasm] + L-glutamine [extracellular] + H2O [cytoplasm] → ADP [cytoplasm] + L-glutamine [cytoplasm] + H+ [cytoplasm] + phosphate [cytoplasm]
   Genes: ERR2221145.contigs.RAST.CDS.5986 and unknown gene and (ERR2221145.contigs.RAST.CDS.5989 or ERR2221145.contigs.RAST.CDS.4690)

51. L-glutamate transport via ABC system, EC 3.6.3.21
   ATP [cytoplasm] + L-glutamate [extracellular] + H2O [cytoplasm] → ADP [cytoplasm] + L-glutamate [cytoplasm] + H+ [cytoplasm] + phosphate [cytoplasm]
   Genes: ERR2221145.contigs.RAST.CDS.1365

52. L-glutamate transport via proton symport, reversible
   L-glutamate [extracellular] + H+ [extracellular] ⇌ L-glutamate [cytoplasm] + H+ [cytoplasm]
   Genes: ERR2221145.contigs.RAST.CDS.5076 or ERR2221145.contigs.RAST.CDS.442 or ERR2221145.contigs.RAST.CDS.188

53. Glycyl-L-asparagine transport via ABC system
   ATP [cytoplasm] + Glycyl-L-asparagine [extracellular] + H2O [cytoplasm] → ADP [cytoplasm] + Glycyl-L-asparagine [cytoplasm] + H+ [cytoplasm] + phosphate [cytoplasm]
   Genes: ERR2221145.contigs.RAST.CDS.5493 or ERR2221145.contigs.RAST.CDS.871 or ERR2221145.contigs.RAST.CDS.297 or ERR2221145.contigs.RAST.CDS.2248 or ERR2221145.contigs.RAST.CDS.199 or ERR2221145.contigs.RAST.CDS.4936 or ERR2221145.contigs.RAST.CDS.869 or ERR2221145.contigs.RAST.CDS.299 or ERR2221145.contigs.RAST.CDS.2249 or ERR2221145.contigs.RAST.CDS.198 or ERR2221145.contigs.RAST.CDS.298 or ERR2221145.contigs.RAST.CDS.5492 or ERR2221145.contigs.RAST.CDS.872 or ERR2221145.contigs.RAST.CDS.4935 or ERR2221145.contigs.RAST.CDS.5494 or ERR2221145.contigs.RAST.CDS.4141 or ERR2221145.contigs.RAST.CDS.194 or ERR2221145.contigs.RAST.CDS.296 or ERR2221145.contigs.RAST.CDS.4934 or ERR2221145.contigs.RAST.CDS.2252 or ERR2221145.contigs.RAST.CDS.873

54. Glycyl-L-aspartate transport via ABC system
   ATP [cytoplasm] + Glycyl-L-aspartate [extracellular] + H2O [cytoplasm] → ADP [cytoplasm] + Glycyl-L-aspartate [cytoplasm] + H+ [cytoplasm] + phosphate [cytoplasm]
   Genes: ERR2221145.contigs.RAST.CDS.5493 or ERR2221145.contigs.RAST.CDS.871 or ERR2221145.contigs.RAST.CDS.297 or ERR2221145.contigs.RAST.CDS.2248 or ERR2221145.contigs.RAST.CDS.4936 or ERR2221145.contigs.RAST.CDS.199 or ERR2221145.contigs.RAST.CDS.869 or ERR2221145.contigs.RAST.CDS.299 or ERR2221145.contigs.RAST.CDS.872 or ERR2221145.contigs.RAST.CDS.4935 or ERR2221145.contigs.RAST.CDS.5492 or ERR2221145.contigs.RAST.CDS.298 or ERR2221145.contigs.RAST.CDS.198 or ERR2221145.contigs.RAST.CDS.2249 or ERR2221145.contigs.RAST.CDS.194 or ERR2221145.contigs.RAST.CDS.4141 or ERR2221145.contigs.RAST.CDS.5494 or ERR2221145.contigs.RAST.CDS.4934 or ERR2221145.contigs.RAST.CDS.296 or ERR2221145.contigs.RAST.CDS.2252 or ERR2221145.contigs.RAST.CDS.873

55. Glycine betaine transport via proton symport, reversible
   glycine betaine [extracellular] + H+ [extracellular] ⇌ glycine betaine [cytoplasm] + H+ [cytoplasm]
   Genes: ERR2221145.contigs.RAST.CDS.5583 or ERR2221145.contigs.RAST.CDS.1285

56. sn-Glycerol 3-phosphate transport via ABC system, EC 3.6.3.20
   ATP [cytoplasm] + Glycerol 3-phosphate [extracellular] + H2O [cytoplasm] → ADP [cytoplasm] + Glycerol 3-phosphate [cytoplasm] + H+ [cytoplasm] + phosphate [cytoplasm]
   Genes: ERR2221145.contigs.RAST.CDS.2708 or ERR2221145.contigs.RAST.CDS.3424 or ERR2221145.contigs.RAST.CDS.559 or ERR2221145.contigs.RAST.CDS.2282 or ERR2221145.contigs.RAST.CDS.3080 or ERR2221145.contigs.RAST.CDS.6161 or ERR2221145.contigs.RAST.CDS.2710 or ERR2221145.contigs.RAST.CDS.6160 or ERR2221145.contigs.RAST.CDS.2711

57. Gly-Cys ABC transporter
   ATP [cytoplasm] + Gly-Cys [extracellular] + H2O [cytoplasm] → ADP [cytoplasm] + Gly-Cys [cytoplasm] + H+ [cytoplasm] + phosphate [cytoplasm]
   Genes: ERR2221145.contigs.RAST.CDS.4936 or ERR2221145.contigs.RAST.CDS.199 or ERR2221145.contigs.RAST.CDS.297 or ERR2221145.contigs.RAST.CDS.2248 or ERR2221145.contigs.RAST.CDS.871 or ERR2221145.contigs.RAST.CDS.5493 or ERR2221145.contigs.RAST.CDS.869 or ERR2221145.contigs.RAST.CDS.299 or ERR2221145.contigs.RAST.CDS.298 or ERR2221145.contigs.RAST.CDS.872 or ERR2221145.contigs.RAST.CDS.4935 or ERR2221145.contigs.RAST.CDS.5492 or ERR2221145.contigs.RAST.CDS.2249 or ERR2221145.contigs.RAST.CDS.198 or ERR2221145.contigs.RAST.CDS.4141 or ERR2221145.contigs.RAST.CDS.5494 or ERR2221145.contigs.RAST.CDS.194 or ERR2221145.contigs.RAST.CDS.873 or ERR2221145.contigs.RAST.CDS.2252 or ERR2221145.contigs.RAST.CDS.296 or ERR2221145.contigs.RAST.CDS.4934

58. Glycerol Transport via Channel
   Glycerol [cytoplasm] ⇌ Glycerol [extracellular]
   Genes: ERR2221145.contigs.RAST.CDS.2096

59. Glycyl-L-glutamine transport via ABC system
   ATP [cytoplasm] + Glycyl-L-glutamine [extracellular] + H2O [cytoplasm] → ADP [cytoplasm] + Glycyl-L-glutamine [cytoplasm] + H+ [cytoplasm] + phosphate [cytoplasm]
   Genes: ERR2221145.contigs.RAST.CDS.4936 or ERR2221145.contigs.RAST.CDS.199 or ERR2221145.contigs.RAST.CDS.297 or ERR2221145.contigs.RAST.CDS.2248 or ERR2221145.contigs.RAST.CDS.5493 or ERR2221145.contigs.RAST.CDS.871 or ERR2221145.contigs.RAST.CDS.299 or ERR2221145.contigs.RAST.CDS.869 or ERR2221145.contigs.RAST.CDS.2249 or ERR2221145.contigs.RAST.CDS.198 or ERR2221145.contigs.RAST.CDS.298 or ERR2221145.contigs.RAST.CDS.5492 or ERR2221145.contigs.RAST.CDS.4935 or ERR2221145.contigs.RAST.CDS.872 or ERR2221145.contigs.RAST.CDS.5494 or ERR2221145.contigs.RAST.CDS.4141 or ERR2221145.contigs.RAST.CDS.194 or ERR2221145.contigs.RAST.CDS.873 or ERR2221145.contigs.RAST.CDS.2252 or ERR2221145.contigs.RAST.CDS.296 or ERR2221145.contigs.RAST.CDS.4934

60. Glycyl-L-glutamate transport via ABC system
   ATP [cytoplasm] + Glycyl-L-glutamate [extracellular] + H2O [cytoplasm] → ADP [cytoplasm] + Glycyl-L-glutamate [cytoplasm] + H+ [cytoplasm] + phosphate [cytoplasm]
   Genes: ERR2221145.contigs.RAST.CDS.871 or ERR2221145.contigs.RAST.CDS.5493 or ERR2221145.contigs.RAST.CDS.2248 or ERR2221145.contigs.RAST.CDS.297 or ERR2221145.contigs.RAST.CDS.199 or ERR2221145.contigs.RAST.CDS.4936 or ERR2221145.contigs.RAST.CDS.299 or ERR2221145.contigs.RAST.CDS.869 or ERR2221145.contigs.RAST.CDS.298 or ERR2221145.contigs.RAST.CDS.5492 or ERR2221145.contigs.RAST.CDS.872 or ERR2221145.contigs.RAST.CDS.4935 or ERR2221145.contigs.RAST.CDS.2249 or ERR2221145.contigs.RAST.CDS.198 or ERR2221145.contigs.RAST.CDS.4141 or ERR2221145.contigs.RAST.CDS.5494 or ERR2221145.contigs.RAST.CDS.194 or ERR2221145.contigs.RAST.CDS.2252 or ERR2221145.contigs.RAST.CDS.296 or ERR2221145.contigs.RAST.CDS.4934 or ERR2221145.contigs.RAST.CDS.873

61. Transport of Glycylleucine by the Apical Pept1 Amino Acid Transporters
   Glycylleucine [extracellular] + H+ [extracellular] → Glycylleucine [cytoplasm] + H+ [cytoplasm]
   Genes: ERR2221145.contigs.RAST.CDS.4936 or ERR2221145.contigs.RAST.CDS.199 or ERR2221145.contigs.RAST.CDS.297 or ERR2221145.contigs.RAST.CDS.2248 or ERR2221145.contigs.RAST.CDS.871 or ERR2221145.contigs.RAST.CDS.5493 or ERR2221145.contigs.RAST.CDS.869 or ERR2221145.contigs.RAST.CDS.299 or ERR2221145.contigs.RAST.CDS.198 or ERR2221145.contigs.RAST.CDS.2249 or ERR2221145.contigs.RAST.CDS.4935 or ERR2221145.contigs.RAST.CDS.872 or ERR2221145.contigs.RAST.CDS.5492 or ERR2221145.contigs.RAST.CDS.298 or ERR2221145.contigs.RAST.CDS.194 or ERR2221145.contigs.RAST.CDS.5494 or ERR2221145.contigs.RAST.CDS.4141 or ERR2221145.contigs.RAST.CDS.2252 or ERR2221145.contigs.RAST.CDS.4934 or ERR2221145.contigs.RAST.CDS.296 or ERR2221145.contigs.RAST.CDS.873

62. Glycyl-L-methionine transport via ABC system
   ATP [cytoplasm] + Glycyl-L-methionine [extracellular] + H2O [cytoplasm] → ADP [cytoplasm] + Glycyl-L-methionine [cytoplasm] + H+ [cytoplasm] + phosphate [cytoplasm]
   Genes: ERR2221145.contigs.RAST.CDS.5493 or ERR2221145.contigs.RAST.CDS.871 or ERR2221145.contigs.RAST.CDS.297 or ERR2221145.contigs.RAST.CDS.2248 or ERR2221145.contigs.RAST.CDS.4936 or ERR2221145.contigs.RAST.CDS.199 or ERR2221145.contigs.RAST.CDS.869 or ERR2221145.contigs.RAST.CDS.299 or ERR2221145.contigs.RAST.CDS.2249 or ERR2221145.contigs.RAST.CDS.198 or ERR2221145.contigs.RAST.CDS.298 or ERR2221145.contigs.RAST.CDS.872 or ERR2221145.contigs.RAST.CDS.4935 or ERR2221145.contigs.RAST.CDS.5492 or ERR2221145.contigs.RAST.CDS.5494 or ERR2221145.contigs.RAST.CDS.4141 or ERR2221145.contigs.RAST.CDS.194 or ERR2221145.contigs.RAST.CDS.873 or ERR2221145.contigs.RAST.CDS.2252 or ERR2221145.contigs.RAST.CDS.296 or ERR2221145.contigs.RAST.CDS.4934

63. Glycyl-L-phenylalanine transport via ABC system
   ATP [cytoplasm] + Glycylphenylalanine [extracellular] + H2O [cytoplasm] → ADP [cytoplasm] + Glycylphenylalanine [cytoplasm] + H+ [cytoplasm] + phosphate [cytoplasm]
   Genes: ERR2221145.contigs.RAST.CDS.871 or ERR2221145.contigs.RAST.CDS.5493 or ERR2221145.contigs.RAST.CDS.2248 or ERR2221145.contigs.RAST.CDS.297 or ERR2221145.contigs.RAST.CDS.199 or ERR2221145.contigs.RAST.CDS.4936 or ERR2221145.contigs.RAST.CDS.869 or ERR2221145.contigs.RAST.CDS.299 or ERR2221145.contigs.RAST.CDS.4935 or ERR2221145.contigs.RAST.CDS.872 or ERR2221145.contigs.RAST.CDS.5492 or ERR2221145.contigs.RAST.CDS.298 or ERR2221145.contigs.RAST.CDS.198 or ERR2221145.contigs.RAST.CDS.2249 or ERR2221145.contigs.RAST.CDS.4141 or ERR2221145.contigs.RAST.CDS.5494 or ERR2221145.contigs.RAST.CDS.194 or ERR2221145.contigs.RAST.CDS.4934 or ERR2221145.contigs.RAST.CDS.296 or ERR2221145.contigs.RAST.CDS.2252 or ERR2221145.contigs.RAST.CDS.873

64. Glycyl-L-proline transport via ABC system
   ATP [cytoplasm] + Glycylproline [extracellular] + H2O [cytoplasm] → ADP [cytoplasm] + Glycylproline [cytoplasm] + H+ [cytoplasm] + phosphate [cytoplasm]
   Genes: ERR2221145.contigs.RAST.CDS.871 or ERR2221145.contigs.RAST.CDS.5493 or ERR2221145.contigs.RAST.CDS.2248 or ERR2221145.contigs.RAST.CDS.297 or ERR2221145.contigs.RAST.CDS.199 or ERR2221145.contigs.RAST.CDS.4936 or ERR2221145.contigs.RAST.CDS.869 or ERR2221145.contigs.RAST.CDS.299 or ERR2221145.contigs.RAST.CDS.298 or ERR2221145.contigs.RAST.CDS.5492 or ERR2221145.contigs.RAST.CDS.872 or ERR2221145.contigs.RAST.CDS.4935 or ERR2221145.contigs.RAST.CDS.2249 or ERR2221145.contigs.RAST.CDS.198 or ERR2221145.contigs.RAST.CDS.4141 or ERR2221145.contigs.RAST.CDS.5494 or ERR2221145.contigs.RAST.CDS.194 or ERR2221145.contigs.RAST.CDS.4934 or ERR2221145.contigs.RAST.CDS.296 or ERR2221145.contigs.RAST.CDS.2252 or ERR2221145.contigs.RAST.CDS.873

65. Glycyl-L-tyrosine transport via ABC system
   ATP [cytoplasm] + Glycyl-L-tyrosine [extracellular] + H2O [cytoplasm] → ADP [cytoplasm] + Glycyl-L-tyrosine [cytoplasm] + H+ [cytoplasm] + phosphate [cytoplasm]
   Genes: ERR2221145.contigs.RAST.CDS.199 or ERR2221145.contigs.RAST.CDS.4936 or ERR2221145.contigs.RAST.CDS.297 or ERR2221145.contigs.RAST.CDS.2248 or ERR2221145.contigs.RAST.CDS.5493 or ERR2221145.contigs.RAST.CDS.871 or ERR2221145.contigs.RAST.CDS.299 or ERR2221145.contigs.RAST.CDS.869 or ERR2221145.contigs.RAST.CDS.298 or ERR2221145.contigs.RAST.CDS.4935 or ERR2221145.contigs.RAST.CDS.872 or ERR2221145.contigs.RAST.CDS.5492 or ERR2221145.contigs.RAST.CDS.2249 or ERR2221145.contigs.RAST.CDS.198 or ERR2221145.contigs.RAST.CDS.4141 or ERR2221145.contigs.RAST.CDS.5494 or ERR2221145.contigs.RAST.CDS.194 or ERR2221145.contigs.RAST.CDS.873 or ERR2221145.contigs.RAST.CDS.4934 or ERR2221145.contigs.RAST.CDS.296 or ERR2221145.contigs.RAST.CDS.2252